One subsystem of Aliivibrio_sp_A13_bc59_testmultiplegenomes (TheMEMOLab/SalmonMicrobialGenomeAtlas_SMGA), a genome-scale metabolic model of an organism or community that the file does not name: 11 reactions and 9 genes.
The model file names no subsystems; reactions are grouped by the subsystem or pathway that their identifiers have in BiGG, VMH, KEGG or MetaCyc, so a group may be only a fragment of its pathway.

1. S malate NAD plus oxidoreductase, EC 1.1.1.299, 1.1.1.37
   Nicotinamide adenine dinucleotide + L-Malate <-> H+ + Nicotinamide adenine dinucleotide - reduced + Oxaloacetate  (cytosol)
   Genes: Aliivibrio_sp._A13_bc59__testmultiplegenomes.RAST.CDS.2583

2. acetyl CoA oxaloacetate C acetyltransferase thioester hydrolysing, EC 2.3.3.1, 2.3.3.16, 2.3.3.3
   H2O + Acetyl-CoA + Oxaloacetate -> H+ + Coenzyme A + Citrate  (cytosol)
   Genes: Aliivibrio_sp._A13_bc59__testmultiplegenomes.RAST.CDS.391

3. citrate hydro lyase cis aconitate forming, EC 4.2.1.3, 4.2.1.4
   Citrate <-> H2O + Cis-Aconitate  (cytosol)
   Genes: Aliivibrio_sp._A13_bc59__testmultiplegenomes.RAST.CDS.2742

4. isocitrate hydro lyase cis aconitate forming, EC 4.2.1.3
   Isocitrate <-> H2O + Cis-Aconitate  (cytosol)
   Genes: Aliivibrio_sp._A13_bc59__testmultiplegenomes.RAST.CDS.2742

5. Succinate CoA ligase ADP forming, EC 6.2.1.5
   ATP + Coenzyme A + Succinate <-> ADP + Phosphate + Succinyl-CoA  (cytosol)
   Genes: Aliivibrio_sp._A13_bc59__testmultiplegenomes.RAST.CDS.398 and Aliivibrio_sp._A13_bc59__testmultiplegenomes.RAST.CDS.399

6. succinyl CoA enzyme N6 dihydrolipoyllysine S succinyltransferase, EC 2.3.1.61
   Succinyl-CoA + Dihydrolipoamide <-> Coenzyme A + S-Succinyldihydrolipoamide  (cytosol)
   Genes: Aliivibrio_sp._A13_bc59__testmultiplegenomes.RAST.CDS.397

7. R03316, EC 1.2.4.2
   3-Carboxy-1-hydroxypropyl-ThPP + Lipoamide <-> Thiamine diphosphate + S-Succinyldihydrolipoamide  (cytosol)
   Genes: Aliivibrio_sp._A13_bc59__testmultiplegenomes.RAST.CDS.396

8. R00621, EC 1.2.4.2
   H+ + Thiamine diphosphate + 2-Oxoglutarate -> CO2 + 3-Carboxy-1-hydroxypropyl-ThPP  (cytosol)
   Genes: Aliivibrio_sp._A13_bc59__testmultiplegenomes.RAST.CDS.396

9. S malate hydro lyase fumarate forming, EC 4.2.1.2
   L-Malate <-> H2O + Fumarate  (cytosol)
   Genes: Aliivibrio_sp._A13_bc59__testmultiplegenomes.RAST.CDS.765

10. Isocitrate NADP plus oxidoreductase, EC 1.1.1.42
   Nicotinamide adenine dinucleotide phosphate + Isocitrate <-> H+ + Nicotinamide adenine dinucleotide phosphate - reduced + Oxalatosuccinate(3-)  (cytosol)
   Genes: Aliivibrio_sp._A13_bc59__testmultiplegenomes.RAST.CDS.1510

11. oxalosuccinate carboxy lyase 2 oxoglutarate forming, EC 1.1.1.42, 4.1.1.-
   H+ + Oxalatosuccinate(3-) -> CO2 + 2-Oxoglutarate  (cytosol)
   Genes: Aliivibrio_sp._A13_bc59__testmultiplegenomes.RAST.CDS.1510

Genes: Aliivibrio_sp._A13_bc59__testmultiplegenomes.RAST.CDS.1510, Aliivibrio_sp._A13_bc59__testmultiplegenomes.RAST.CDS.2583, Aliivibrio_sp._A13_bc59__testmultiplegenomes.RAST.CDS.391, Aliivibrio_sp._A13_bc59__testmultiplegenomes.RAST.CDS.398, Aliivibrio_sp._A13_bc59__testmultiplegenomes.RAST.CDS.399, Aliivibrio_sp._A13_bc59__testmultiplegenomes.RAST.CDS.396, Aliivibrio_sp._A13_bc59__testmultiplegenomes.RAST.CDS.765, Aliivibrio_sp._A13_bc59__testmultiplegenomes.RAST.CDS.2742, Aliivibrio_sp._A13_bc59__testmultiplegenomes.RAST.CDS.397

Subsystem: Citrate cycle (TCA cycle)